Cysteine and methionine metabolism in Helicobacter pylori 26695
Subsystem of Helicobacter pylori 26695_GCF_000307795.1.seed (wupeng1998/PEAR), a genome-scale metabolic model of Helicobacter pylori 26695. It holds 12 reactions and 6 genes.
The model file names no subsystems; reactions are grouped by the subsystem or pathway that their identifiers have in BiGG, VMH, KEGG or MetaCyc, so a group may be only a fragment of its pathway.

1. acetyl-CoA:L-serine O-acetyltransferase, EC 2.3.1.30
   Acetyl-CoA + L-Serine → CoA + O-Acetyl-L-serine  (cytosol)
   Genes: WP_000886346.1

2. O3-acetyl-L-serine:hydrogen-sulfide 2-amino-2-carboxyethyltransferase, EC 2.5.1.47, 2.5.1.65
   H2S + O-Acetyl-L-serine → Acetate + L-Cysteine  (cytosol)

3. L-Cysteine hydrogen-sulfide-lyase (deaminating; pyruvate-forming), EC 4.1.99.1, 4.4.1.1, 4.4.1.28
   H2O + L-Cysteine → NH3 + Pyruvate + H+ + H2S  (cytosol)
   Genes: WP_001242837.1

4. O-acetyl-L-homoserine:hydrogen sulfide S-(3-amino-3-carboxypropyl)transferase, EC 2.5.1.49, 4.2.99.10
   H2S + O-Acetyl-L-homoserine → Acetate + Homocysteine  (cytosol)

5. S-Adenosyl-L-methionine:L-homocysteine S-methyltransferase, EC 2.1.1.10
   S-Adenosyl-L-methionine + Homocysteine → S-Adenosyl-homocysteine + L-Methionine + H+  (cytosol)

6. S-Adenosyl-L-homocysteine hydrolase, EC 3.3.1.1
   H2O + S-Adenosyl-homocysteine → Homocysteine + Adenosine  (cytosol)

7. 5-Methyltetrahydrofolate:L-homocysteine S-methyltransferase, EC 2.1.1.13
   Homocysteine + 5-Methyltetrahydrofolate → L-Methionine + Tetrahydrofolate  (cytosol)

8. ATP:L-methionine S-adenosyltransferase, EC 2.5.1.6
   H2O + ATP + L-Methionine → Phosphate + PPi + S-Adenosyl-L-methionine + H+  (cytosol)
   Genes: WP_000655178.1

9. L-methionine:oxidized-thioredoxin S-oxidoreductase, EC 1.8.4.13, 1.8.4.14
   H2O + L-Methionine + trdox ⇌ L-Methionine S-oxide + trdrd  (cytosol)
   Genes: WP_000866624.1

10. L-Cysteine:2-oxoglutarate aminotransferase, EC 2.6.1.1, 2.6.1.3
   2-Oxoglutarate + L-Cysteine ⇌ L-Glutamate + Mercaptopyruvate  (cytosol)
   Genes: WP_000967300.1

11. S-Adenosylmethioninamine:putrescine 3-aminopropyltransferase, EC 2.5.1.16
   Putrescine + S-Adenosylmethioninamine → H+ + 5-Methylthioadenosine + Spermidine  (cytosol)
   Genes: WP_000265099.1

12. Acetyl-CoA:L-homoserine O-acetyltransferase, EC 2.3.1.31
   Acetyl-CoA + L-Homoserine → O-Acetyl-L-homoserine + CoA  (cytosol)